ModelinRefCondition_dhap (SystemsBioinformatics/cbmpy): Terpenoid backbone biosynthesis
Organism: an organism or community that the file does not name
3 reactions.
The model file names no subsystems; reactions are grouped by the subsystem or pathway that their identifiers have in BiGG, VMH, KEGG or MetaCyc, so a group may be only a fragment of its pathway.

- Nicotinamide adenine dinucleotide phosphate - reduced + 2-C-methyl-D-erythritol 2,4-cyclodiphosphate -> H2O + Nicotinamide adenine dinucleotide phosphate + 1-hydroxy-2-methyl-2-(E)-butenyl 4-diphosphate in the cytosol. 2C-methyl-D-erythritol 2,4 cyclodiphosphate dehydratase, no gene assigned.
- H+ + Nicotinamide adenine dinucleotide phosphate - reduced + 1-hydroxy-2-methyl-2-(E)-butenyl 4-diphosphate -> H2O + Nicotinamide adenine dinucleotide phosphate + Isopentenyl diphosphate in the cytosol. 1-hydroxy-2-methyl-2-(E)-butenyl 4-diphosphate reductase (ipdp) (EC 1.17.1.2), no gene assigned.
- H+ + Nicotinamide adenine dinucleotide phosphate - reduced + 1-hydroxy-2-methyl-2-(E)-butenyl 4-diphosphate -> H2O + Nicotinamide adenine dinucleotide phosphate + Dimethylallyl diphosphate in the cytosol. 1-hydroxy-2-methyl-2-(E)-butenyl 4-diphosphate reductase (dmpp) (EC 1.17.1.2), no gene assigned.